Pentose and glucuronate interconversions in Bacillus atrophaeus 1013 2
Subsystem of AGORA2 Bacillus atrophaeus 1013 2, a genome-scale metabolic model of Bacillus atrophaeus 1013 2, version 2.01. It holds 24 reactions and 47 genes.

- 2,5-Dioxopentanoate + H2O + NADP+ <-> 2-Oxoglutarate + 2 H+ + NADPH in the cytosol. 2,5-dioxopentanoate:NADP+ 5-oxidoreductase (EC 1.2.1.3, 1.2.1.26), encoded by BATR132_RS10415. MetaNetX MNXR5727.
- D-ribulose 5-phosphate(2-) <-> D-Arabinose 5-phosphate in the cytosol. arabinose-5-phosphate isomerase (EC 5.3.1.13), encoded by BATR132_RS02555. MetaNetX MNXR300.
- L-arabinitol + NADP+ <-> L-arabinose + H+ + NADPH in the cytosol. L-arabinitol:NADP oxidoreductase (EC 1.1.1.21), encoded by BATR132_RS08765 or BATR132_RS09260. MetaNetX MNXR757.
- L-arabinose <-> L-Ribulose in the cytosol. L-arabinose isomerase (EC 5.3.1.4), encoded by (WP_003325151.1 or BATR132_RS08910) or (BATR132_RS14180 or BATR132_RS16420 or WP_003326683.1). MetaNetX MNXR5440.
- D-Altronate -> 2-Dehydro-3-deoxy-D-gluconate + H2O in the cytosol. altronate hydrolase (EC 4.2.1.7), encoded by BATR132_RS03080 or WP_003327480.1. MetaNetX MNXR686.
- 2-Dehydro-3-deoxy-D-gluconate + ATP -> 2-Dehydro-3-deoxy-D-gluconate 6-phosphate + ADP + H+ in the cytosol. 2-dehydro-3-deoxygluconokinase (EC 2.7.1.178, 2.7.1.45), encoded by BATR132_RS02565 or BATR132_RS03395.
- 2-Dehydro-3-deoxy-D-gluconate + NAD+ <-> 2,5-Diketo-3-deoxy-D-gluconate + H+ + NADH in the cytosol. 2-deoxy-D-gluconate 3-dehydrogenase, encoded by BATR132_RS02550 or WP_003325669.1.
- 2-Deoxy-D-gluconate + NAD+ <-> 3-Dehydro-2-deoxy-D-gluconate + H+ + NADH in the cytosol. 2-deoxy-D-gluconate 3-dehydrogenase, encoded by WP_003325669.1 or BATR132_RS02550.
- D-ribose <-> D-ribulose in the cytosol. D ribose aldose ketose isomerase, encoded by BATR132_RS02295. MetaNetX MNXR71594.
- GDP-L-gulose <-> GDP-L-galactose in the cytosol. GDP-L-gulose-epimerase, encoded by BATR132_RS14660.
- phosphate + GDP-L-galactose <-> D-galactopyranose 1-phosphate + GDP + H+ in the cytosol. GDP-L-galactose phosphorylase, encoded by WP_003325631.1.
- L-Galactono-1,4-lactone + O2 <-> L-ascorbate + Hydrogen peroxide + H+ in the cytosol. L-Galactono-1,4-lactone:oxygen 3-oxidoreductase, encoded by WP_003327732.1.
- gamma-D-Galactonolactone + H2O <-> D-Galactonate + H+ in the cytosol. D-Galactono-1,4-lactone hydroxyacylhydrolase, encoded by pth [WP_003328579.1].
- ATP + D-Galacturonate <-> ADP + D-Galacturonate 1-phosphate in the cytosol. ATP:D-galacturonate 1-phosphotransferase, encoded by udk [WP_003325330.1].
- D-glucuronate <-> D-Fructuronate in the cytosol. glucuronate isomerase (D-glucuronate) (EC 5.3.1.12), encoded by (WP_003327484.1 or BATR132_RS03100) or WP_003326781.1. MetaNetX MNXR2849.
- D-Galacturonate <-> D-Tagaturonate in the cytosol. glucuronate isomerase (D-galacturonate) (EC 5.3.1.12), encoded by (WP_003327484.1 or BATR132_RS03100) or WP_003326781.1. MetaNetX MNXR84894.
- D-Altronate + NAD+ <-> H+ + NADH + D-Tagaturonate in the cytosol. tagaturonate reductase (EC 1.1.1.58), encoded by BATR132_RS03085 or WP_003327481.1. MetaNetX MNXR4977.
- L-Ribulose 5-phosphate <-> L-Xylulose 5-phosphate in the cytosol. L-ribulose-5-phosphate 3-epimerase (EC 5.1.3.22, 5.-.-.-), encoded by 723889.3.1354_38.peg or 723889.3.2682_38.peg. MetaNetX MNXR5347.
- L-Ribulose 5-phosphate <-> D-xylulose 5-phosphate(2-) in the cytosol. L-ribulose-phosphate 4-epimerase (EC 5.1.3.4), encoded by BATR132_RS08920 or WP_003325155.1. MetaNetX MNXR4588.
- ATP + L-xylulose <-> ADP + H+ + L-Xylulose 1-phosphate in the cytosol. Rhamnulokinase (EC 2.7.1.5), encoded by WP_004429941.1 or BATR132_RS14460. MetaNetX MNXR73818.
- UDP-N-acetyl-D-glucosaminouronate <-> UDP-N-acetyl-D-galactosaminuronic acid in the cytosol. UDP-N-acetyl-D-glucosaminuronate 4-epimerase, encoded by BATR132_RS14660.
- H2O + 2 NAD+ + UDPglucose <-> 3 H+ + 2 NADH + UDP-D-glucuronate in the cytosol. UDPglucoseNAD+ oxidoreductase (EC 1.1.1.22), encoded by BATR132_RS20040 or BATR132_RS06320 or BATR132_RS16325 or BATR132_RS20035 or BATR132_RS20045 or WP_013390668.1 or WP_003326627.1 or WP_003326876.1 or BATR132_RS15580. MetaNetX MNXR70030.
- UDP-D-glucuronate <-> UDPgalacturonate in the cytosol. UDPglucuronate 4-epimerase, encoded by WP_003326273.1 or BATR132_RS01255 or WP_003325516.1.
- aldehydo-D-xylose <-> D-xylulose in the cytosol. xylose isomerase (EC 5.3.1.5), encoded by WP_003328038.1 or (AAHT65_RS01490 [WP_003327190.1] or BATR132_RS14365). MetaNetX MNXR93714.